model (BioSystemsUM/merlinv4_paper): Phenylalanine, tyrosine and tryptophan biosynthesis
Organism: an organism or community that the file does not name
15 reactions and 37 genes.
The model file names no subsystems; reactions are grouped by the subsystem or pathway that their identifiers have in BiGG, VMH, KEGG or MetaCyc, so a group may be only a fragment of its pathway.

1. Chorismate+Ammonium=>H2OH2O+H++Anthranilate+Pyruvate (ATNS_nh4), EC 4.1.3.27
   Chorismate_C10H8O6 + Ammonium_NH4 -> H2O H2O_H2O + H+_H + Anthranilate_null + Pyruvate_C3H3O3  (9)
   Genes: genemark_Scaffold_552-abinit-gene-0.17-mRNA-1 protein AED_0.12 eAED_0.12 QI_0|0.75|0.4|0.8|1|1|5|0|197

2. Anthranilate+5-Phospho-alpha-D-ribose1-diphosphate=>H++N-(5-Phospho-D-ribosyl)anthranilate+Diphosphate (ANTPPT), EC 2.4.2.18
   Anthranilate_null + 5-Phospho-alpha-D-ribose 1-diphosphate_C5H8O14P3 -> H+_H + N-(5-Phospho-D-ribosyl)anthranilate_null + Diphosphate_P2HO7  (9)
   Genes: genemark_Scaffold_869-abinit-gene-0.3-mRNA-1 protein AED_0.25 eAED_0.25 QI_0|0|0|0.33|1|1|3|0|141

3. 3-Dehydroshikimate+H++Nicotinamideadeninedinucleotidephosphate-reduced<=>Nicotinamideadeninedinucleotidephosphate+Shikimate (SKDH), EC 1.1.1.282, 1.1.1.25
   3-Dehydroshikimate_null + H+_H + Nicotinamide adenine dinucleotide phosphate - reduced_C21H26N7O17P3 <-> Nicotinamide adenine dinucleotide phosphate_C21H25N7O17P3 + Shikimate_null  (9)
   Genes: maker_Scaffold_144-augustus-gene-0.54-mRNA-1 protein AED_0.29 eAED_0.30 QI_0|0.3|0.18|0.45|1|1|11|0|405

4. ATPC10H12N5O13P3+Shikimate=>ADPC10H12N5O10P2+H++Shikimate5-phosphate (SKK), EC 2.7.1.71
   ATP C10H12N5O13P3_C10H12N5O13P3 + Shikimate_null -> ADP C10H12N5O10P2_C10H12N5O10P2 + H+_H + Shikimate 5-phosphate_null  (9)
   Genes: maker_Scaffold_514-snap-gene-0.24-mRNA-1 protein AED_0.16 eAED_0.16 QI_0|0.66|0.5|1|1|1|4|0|287

5. Phosphoenolpyruvate+Shikimate5-phosphate<=>Phosphate+5-O-(1-Carboxyvinyl)-3-phosphoshikimate (PSCIT), EC 2.5.1.19
   Phosphoenolpyruvate_C3H2O6P + Shikimate 5-phosphate_null <-> Phosphate_HPO4 + 5-O-(1-Carboxyvinyl)-3-phosphoshikimate_null  (9)
   Genes: genemark_Scaffold_608-abinit-gene-0.23-mRNA-1 protein AED_0.18 eAED_0.18 QI_0|0.9|0.63|1|1|1|11|0|500

6. N-(5-Phospho-D-ribosyl)anthranilate<=>1-(2-Carboxyphenylamino)-1-deoxy-D-ribulose5-phosphate (PRAI), EC 5.3.1.24
   N-(5-Phospho-D-ribosyl)anthranilate_null <-> 1-(2-Carboxyphenylamino)-1-deoxy-D-ribulose 5-phosphate_null  (9)
   Genes: maker_Scaffold_1001-augustus-gene-0.36-mRNA-1 protein AED_0.10 eAED_0.10 QI_0|0.66|0.5|1|1|0.75|4|0|240

7. C'-(3-Indolyl)-glycerol3-phosphate+L-Serine=>H2OH2O+L-Tryptophan+Glyceraldehyde3-phosphate (SERH), EC 4.2.1.20
   C'-(3-Indolyl)-glycerol 3-phosphate_null + L-Serine_C3H7NO3 -> H2O H2O_H2O + L-Tryptophan_C11H12N2O2 + Glyceraldehyde 3-phosphate_C3H5O6P  (9)
   Genes: snap_masked_Scaffold_86-abinit-gene-0.76-mRNA-1 protein AED_0.08 eAED_0.08 QI_316|0.75|0.8|1|0.75|0.8|5|53|220

8. Chorismate<=>Prephenate (CHRM), EC 5.4.99.5
   Chorismate_C10H8O6 <-> Prephenate_C10H8O6  (9)
   Genes: maker_Scaffold_973-augustus-gene-0.56-mRNA-1 protein AED_0.08 eAED_0.08 QI_0|1|0.8|1|1|1|5|0|308

9. C'-(3-Indolyl)-glycerol3-phosphate=>Glyceraldehyde3-phosphate+Indole (G3PL), EC 4.2.1.20, 4.1.2.8
   C'-(3-Indolyl)-glycerol 3-phosphate_null -> Glyceraldehyde 3-phosphate_C3H5O6P + Indole_null  (9)
   Genes: snap_masked_Scaffold_86-abinit-gene-0.76-mRNA-1 protein AED_0.08 eAED_0.08 QI_316|0.75|0.8|1|0.75|0.8|5|53|220

10. Indole+L-Serine=>H2OH2O+L-Tryptophan (TRPS2h), EC 4.2.1.122, 4.2.1.20
   Indole_null + L-Serine_C3H7NO3 -> H2O H2O_H2O + L-Tryptophan_C11H12N2O2  (9)
   Genes: snap_masked_Scaffold_86-abinit-gene-0.76-mRNA-1 protein AED_0.08 eAED_0.08 QI_316|0.75|0.8|1|0.75|0.8|5|53|220

11. H2OH2O+Phosphoenolpyruvate+D-Erythrose4-phosphate=>Phosphate+2-Dehydro-3-deoxy-D-arabino-heptonate7-phosphate (DPHS), EC 2.5.1.54
   H2O H2O_H2O + Phosphoenolpyruvate_C3H2O6P + D-Erythrose 4-phosphate_null -> Phosphate_HPO4 + 2-Dehydro-3-deoxy-D-arabino-heptonate 7-phosphate_null  (9)
   Genes: maker_Scaffold_1396-augustus-gene-0.74-mRNA-1 protein AED_0.09 eAED_0.09 QI_0|1|0.66|1|1|1|6|0|514

12. Chorismate+L-Glutamine=>L-Glutamate+H++Anthranilate+Pyruvate (ATNS), EC 4.1.3.27
   Chorismate_C10H8O6 + L-Glutamine_C5H10N2O3 -> L-Glutamate_C5H8NO4 + H+_H + Anthranilate_null + Pyruvate_C3H3O3  (9)
   Genes: genemark_Scaffold_552-abinit-gene-0.17-mRNA-1 protein AED_0.12 eAED_0.12 QI_0|0.75|0.4|0.8|1|1|5|0|197

13. Phenylpyruvate+L-Glutamate<=>2-Oxoglutarate+L-Phenylalanine (POATh), EC 2.6.1.5, 2.6.1.1, 2.6.1.57, 2.6.1.9
   Phenylpyruvate_C9H7O3 + L-Glutamate_C5H8NO4 <-> 2-Oxoglutarate_C5H4O5 + L-Phenylalanine_C9H11NO2  (9)
   Genes: maker_Scaffold_855-augustus-gene-0.28-mRNA-1 protein AED_0.09 eAED_0.09 QI_0|1|0.5|1|1|1|4|0|382

14. 3-(4-Hydroxyphenyl)pyruvate+L-Glutamate<=>2-Oxoglutarate+L-Tyrosine (TYRTAh), EC 2.6.1.5, 2.6.1.1, 2.6.1.57, 2.6.1.9
   3-(4-Hydroxyphenyl)pyruvate_C9H7O4 + L-Glutamate_C5H8NO4 <-> 2-Oxoglutarate_C5H4O5 + L-Tyrosine_C9H11NO3  (9)
   Genes: maker_Scaffold_855-augustus-gene-0.28-mRNA-1 protein AED_0.09 eAED_0.09 QI_0|1|0.5|1|1|1|4|0|382

15. 3-Dehydroquinate<=>3-Dehydroshikimate+H2OH2O (DQDH), EC 4.2.1.10
   3-Dehydroquinate_null <-> 3-Dehydroshikimate_null + H2O H2O_H2O  (9)
   Genes: maker_Scaffold_144-augustus-gene-0.54-mRNA-1 protein AED_0.29 eAED_0.30 QI_0|0.3|0.18|0.45|1|1|11|0|405